De Novo Triacylglycerol Biosynthesis TG(22:0/20:5(5Z,8Z,11Z,14Z,17Z)/18:3(6Z,9Z,12Z)) (SMP0020017, PW020892)

Organism: Homo sapiens
Category: Metabolic

Description:
A triglyceride (TG, triacylglycerol, TAG, or triacylglyceride) is an ester derived from glycerol and three fatty acids. Triglycerides are the main constituents of body fat in humans and other animals, as well as vegetable fat. They are also present in the blood to enable the bidirectional transference of adipose fat and blood glucose from the liver, and are a major component of human skin oils. (Wikipedia) De novo biosynthesis of triglycerides is also known as the phosphatidic acid pathway, and it is mainly associated with the liver and adipose tissue. All membrane-localized enzymes are coloured dark green in the image. First, dihydroxyacetone phosphate (or glycerone phosphate) from glycolysis is used by the cytosolic enzyme glycerol-3-phosphate dehydrogenase [NAD(+)] to synthesize sn-glycerol 3-phosphate. Second, the mitochondrial outer membrane enzyme glycerol-3-phosphate acyltransferase esterifies an acyl-group to the sn-1 position of sn-glycerol 3-phosphate to form 1-acyl-sn-glycerol 3-phosphate (lysophosphatidic acid or LPA). The next three steps are localized to the endoplasmic reticulum membrane. The enzyme 1-acyl-sn-glycerol-3-phosphate acyltransferase converts LPA into phosphatidic acid (1,2-diacyl-sn-glycerol 3-phosphate) by esterifying an acyl-group to the sn-2 position of the glycerol backbone. Next, magnesium-dependent phosphatidate phosphatase catalyzes the conversion of phosphatidic acid into diacylglycerol. Last, the enzyme diacylglycerol O-acyltransferase synthesizes triacylglycerol from diacylglycerol and a fatty acyl-CoA.

Proteins:
Glycerol-3-phosphate acyltransferase 1, mitochondrial (GPAM, Q9HCL2); Glycerol-3-phosphate dehydrogenase [NAD(+)], cytoplasmic (GPD1, P21695); 1-acyl-sn-glycerol-3-phosphate acyltransferase alpha (AGPAT1, Q99943); Diacylglycerol O-acyltransferase 1 (DGAT1, O75907); Phosphatidate phosphatase LPIN1 (LPIN1, Q14693)

Metabolites:
Coenzyme A; DG(22:0/20:5(5Z,8Z,11Z,14Z,17Z)/0:0); Dihydroxyacetone phosphate; Docosanoyl-CoA; Eicosapentaenoyl-CoA; Glycerol 3-phosphate; Hydrogen Ion; LPA(22:0/0:0); NAD; NADH; PA(22:0/20:5(5Z,8Z,11Z,14Z,17Z)); Phosphate; TG(22:0/20:5(5Z,8Z,11Z,14Z,17Z)/18:3(6Z,9Z,12Z)); Water; gamma-Linolenoyl-CoA

Reactions:
1. NADH + Dihydroxyacetone phosphate + Hydrogen Ion => NAD + Glycerol 3-phosphate; catalyst: Glycerol-3-phosphate dehydrogenase [NAD(+)], cytoplasmic (GPD1)
2. Docosanoyl-CoA + Glycerol 3-phosphate => Coenzyme A + LPA(22:0/0:0); catalyst: Glycerol-3-phosphate acyltransferase 1, mitochondrial (GPAM)
3. Eicosapentaenoyl-CoA + LPA(22:0/0:0) => Coenzyme A + PA(22:0/20:5(5Z,8Z,11Z,14Z,17Z)); catalyst: 1-acyl-sn-glycerol-3-phosphate acyltransferase alpha (AGPAT1)
4. Water + PA(22:0/20:5(5Z,8Z,11Z,14Z,17Z)) => Phosphate + DG(22:0/20:5(5Z,8Z,11Z,14Z,17Z)/0:0); catalyst: Phosphatidate phosphatase LPIN1 (LPIN1)
5. gamma-Linolenoyl-CoA + DG(22:0/20:5(5Z,8Z,11Z,14Z,17Z)/0:0) => Coenzyme A + TG(22:0/20:5(5Z,8Z,11Z,14Z,17Z)/18:3(6Z,9Z,12Z)); catalyst: Diacylglycerol O-acyltransferase 1 (DGAT1)

Linked pathways:
Glycolysis via Dihydroxyacetone phosphate

References:
PMID 18238778, PMID 21873652, PMID 16214399, PMID 8944226, PMID 24549054, PMID 7772607, PMID 14702039, PMID 17974005